G_Sulfur metabolism in an organism or community that the file does not name
Subsystem of redball (asaldivar93/haematococcus_lacustris), a genome-scale metabolic model of an organism or community that the file does not name. It holds 7 reactions and 11 genes.

1. 3'-Phospho-5'-adenylyl sulfate 3'-phosphohydrolase (BPNT2), EC 3.1.3.7
   H2O + 3'-Phosphoadenylyl sulfate -> Adenosine 5'-phosphosulfate + Phosphate  (cytoplasm)
   Genes: KAJ9525569.1 or KAJ9526403.1 or KAJ9525569.1 or KAJ9526403.1
   MetaNetX MNXR96322

2. sulfite oxidase (SULO), EC 1.8.3.1
   H2O + HSO3 + O2 -> H+ + Hydrogen peroxide + Sulfate  (cytoplasm)
   Genes: KAJ9508877.1 or KAJ9509945.1 or KAJ9513512.1 or KAJ9531209.1 or KAJ9531496.1 or KAJ9531650.1
   Rhea 24600; MetaNetX MNXR104649

3. sulfite oxidase, mitochondria (SULOm), EC 1.8.3.1
   H2O + HSO3 + O2 -> H+ + Hydrogen peroxide + Sulfate  (mitochondrion)
   Genes: KAJ9508877.1 or KAJ9509945.1 or KAJ9513512.1 or KAJ9531209.1 or KAJ9531496.1 or KAJ9531650.1
   Rhea 24600; MetaNetX MNXR104649

4. sulfite reductase (ferredoxin) (SULR_ferr_2)
   6 Reduced ferredoxin + 6 H+ + HSO3 -> 6 Oxidized ferredoxin + 3 H2O + Hydrogen sulfide  (chloroplast)
   Genes: KAJ9532327.1 or KAJ9532728.1 or KAJ9533077.1

5. Thiosulfate formation, spontaneous (TSULe)
   HSO3 + Sulfur <-> H+ + Thiosulfate  (extracellular)
   MetaNetX MNXR106722

6. aryl-sulfate sulfohydrolase (ARSO4SH)
   Aryl sulfate + H2O -> 2 H+ + Phenol + Sulfate  (cytoplasm)
   MetaNetX MNXR95964

7. 3'-Phosphoadenylylsulfate:phenol sulfotransferase (PAPSPHENST)
   3'-Phosphoadenylyl sulfate + Phenol <-> Aryl sulfate + Adenosine 3',5'-bisphosphate  (cytoplasm)
   MetaNetX MNXR102375